Chlorocyclohexane and chlorobenzene degradation in Xylella fastidiosa (strain M23)
Subsystem of Path2Models BMID000000141017, a genome-scale metabolic model of Xylella fastidiosa (strain M23). It holds 5 reactions and 2 genes.
The model assigns no subsystems; reactions are grouped by the KEGG pathway of their KEGG reaction, so a group may be only a fragment of its pathway. Arrows are two-way because the pipeline did not curate directions.

- H2O + (3R,6R)-1,3,4,6-tetrachlorocyclohexa-1,4-diene <-> H(+) + 2,4,5-trichlorocyclohexa-2,5-dien-1-ol + Cl(-) in the intracellular. 1,3,4,6-tetrachloro-1,4-cyclohexadiene chlorohydrolase (EC 3.8.1.5), encoded by XfasM23_0885.
- H2O + 2,4,5-trichlorocyclohexa-2,5-dien-1-ol <-> H(+) + Cl(-) + 2,5-dichloro-2,5-cyclohexadiene-1,4-diol in the intracellular. R05370 (EC 3.8.1.5), encoded by XfasM23_0885.
- H2O + beta-hexachlorocyclohexane <-> H(+) + Cl(-) + beta-2,3,4,5,6-Pentachlorocyclohexanol in the intracellular. beta-hexachlorocyclohexane halidohydrolase (EC 3.8.1.5), encoded by XfasM23_0885.
- H2O + beta-2,3,4,5,6-Pentachlorocyclohexanol <-> H(+) + Cl(-) + beta-2,3,5,6-Tetrachloro-1,4-cyclohexanediol in the intracellular. beta-2,3,4,5,6-Pentachlorocyclohexanol halidohydrolase (EC 3.8.1.5), encoded by XfasM23_0885.
- H(+) + NADH(2-) + benzene + dioxygen <-> cis-1,2-dihydrobenzene-1,2-diol + NAD(+) in the intracellular. benzene,NADH:oxygene 1,2-oxidoreductase (EC 1.14.12.3), encoded by XfasM23_0725.

Genes: XfasM23_0885, XfasM23_0725